Pathway: Pantothenate and CoA biosynthesis - Labrenzia sp. CP4
KEGG pathway lap00770
Organism: Labrenzia sp. CP4 (Prokaryotes > Bacteria > Alphaproteobacteria > Labrenzia)
Projected from a reference pathway through KEGG orthologs, so not all of it need apply to this organism.
Only part of this genome's gene assignments is listed here.
Class: Metabolism > Metabolism of cofactors and vitamins

[Coenzyme A biosynthesis, pantothenate => CoA (module M00120, complete in this genome)]
1. Pantothenate => D-4'-Phosphopantothenate. ATP + Pantothenate <=> ADP + D-4'-Phosphopantothenate (R03018, EC 2.7.1.33). Catalysed by type I pantothenate kinase: ACP90_00610.
2. D-4'-Phosphopantothenate => (R)-4'-Phosphopantothenoyl-L-cysteine. CTP + D-4'-Phosphopantothenate + L-Cysteine <=> CMP + Diphosphate + (R)-4'-Phosphopantothenoyl-L-cysteine (R04231, EC 6.3.2.5). Catalysed by phosphopantothenoylcysteine decarboxylase / phosphopantothenate---cysteine ligase: ACP90_00290.
3. (R)-4'-Phosphopantothenoyl-L-cysteine => Pantetheine 4'-phosphate. (R)-4'-Phosphopantothenoyl-L-cysteine <=> Pantetheine 4'-phosphate + CO2 (R03269, EC 4.1.1.36). Catalysed by phosphopantothenoylcysteine decarboxylase / phosphopantothenate---cysteine ligase: ACP90_00290.
4. Pantetheine 4'-phosphate <=> Dephospho-CoA. ATP + Pantetheine 4'-phosphate <=> Diphosphate + Dephospho-CoA (R03035, EC 2.7.7.3). Catalysed by pantetheine-phosphate adenylyltransferase: ACP90_14825.
5. Dephospho-CoA => CoA. ATP + Dephospho-CoA <=> ADP + CoA (R00130, EC 2.7.1.24). Catalysed by dephospho-CoA kinase: ACP90_00800.

[Pyrimidine degradation, uracil => beta-alanine, thymine => 3-aminoisobutanoate (module M00046, complete in this genome)]
1. Uracil <=> 5,6-Dihydrouracil. 5,6-Dihydrouracil + NAD+ <=> Uracil + NADH + H+ (R00977, EC 1.3.1.1). Catalysed by dihydropyrimidine dehydrogenase (NAD+) subunit PreT: ACP90_26945; dihydropyrimidine dehydrogenase (NAD+) subunit PreA: ACP90_26950.
2. 5,6-Dihydrouracil => 3-Ureidopropionate. 5,6-Dihydrouracil + H2O <=> 3-Ureidopropionate (R02269, EC 3.5.2.2). Catalysed by dihydropyrimidinase: ACP90_06975, ACP90_14490.
3. 3-Ureidopropionate => beta-Alanine. 3-Ureidopropionate + H2O <=> beta-Alanine + CO2 + Ammonia (R00905, EC 3.5.1.6). Catalysed by beta-ureidopropionase / N-carbamoyl-L-amino-acid hydrolase: ACP90_12505, ACP90_14500.
4. New starting compound: Thymine => (R)-5,6-Dihydrothymine. (R)-5,6-Dihydrothymine + NAD+ <=> Thymine + NADH + H+ (R11026, EC 1.3.1.1). Catalysed by dihydropyrimidine dehydrogenase (NAD+) subunit PreT: ACP90_26945; dihydropyrimidine dehydrogenase (NAD+) subunit PreA: ACP90_26950.
5. (R)-5,6-Dihydrothymine => (R)-3-Ureidoisobutyrate. (R)-5,6-Dihydrothymine + H2O <=> (R)-3-Ureidoisobutyrate (R03055, EC 3.5.2.2). Catalysed by dihydropyrimidinase: ACP90_06975, ACP90_14490.
6. (R)-3-Ureidoisobutyrate => (R)-3-Amino-2-methylpropanoate. (R)-3-Ureidoisobutyrate + H2O <=> (R)-3-Amino-2-methylpropanoate + CO2 + Ammonia (R04666, EC 3.5.1.6). Catalysed by beta-ureidopropionase / N-carbamoyl-L-amino-acid hydrolase: ACP90_12505, ACP90_14500.

[Pantothenate biosynthesis, valine/L-aspartate => pantothenate (module M00119, partly present)]
1. L-Valine <=> 3-Methyl-2-oxobutanoic acid. L-Valine + 2-Oxoglutarate <=> 3-Methyl-2-oxobutanoic acid + L-Glutamate (R01214, EC 2.6.1.42). Catalysed by branched-chain amino acid aminotransferase: ACP90_07470, ACP90_11715.
2. 3-Methyl-2-oxobutanoic acid => 2-Dehydropantoate. 5,10-Methylenetetrahydrofolate + 3-Methyl-2-oxobutanoic acid + H2O <=> Tetrahydrofolate + 2-Dehydropantoate (R01226, EC 2.1.2.11). Catalysed by 3-methyl-2-oxobutanoate hydroxymethyltransferase: ACP90_24815.
3. 2-Dehydropantoate <=> (R)-Pantoate. Reaction R02472.
4. New starting compound: L-Aspartate => beta-Alanine. Reaction R00489.
5. (R)-Pantoate + beta-Alanine => Pantothenate. ATP + (R)-Pantoate + beta-Alanine <=> AMP + Diphosphate + Pantothenate (R02473, EC 6.3.2.1). Catalysed by pantoate--beta-alanine ligase: ACP90_24820.

[Further reactions]
  3-Aminopropanal => beta-Alanine. 3-Aminopropanal + NAD+ + H2O <=> beta-Alanine + NADH + H+ (R00904, EC 1.2.1.3). Catalysed by aldehyde dehydrogenase (NAD+): ACP90_03620, ACP90_11100, ACP90_18640, ACP90_22070.
  Pantetheine 4'-phosphate <=> Dephospho-CoA. Dephospho-CoA + H2O <=> Pantetheine 4'-phosphate + AMP (R03036, EC 3.6.1.9). Catalysed by nucleoside triphosphate diphosphatase: ACP90_14470.
  CoA + Apo-[acyl-carrier protein] => Acyl-carrier protein + Adenosine 3',5'-bisphosphate. CoA + Apo-[acyl-carrier protein] <=> Adenosine 3',5'-bisphosphate + Acyl-carrier protein (R01625, EC 2.7.8.7). Catalysed by holo-[acyl-carrier protein] synthase: ACP90_18120.
  Pyruvate => (S)-2-Acetolactate. (S)-2-Acetolactate + CO2 <=> 2 Pyruvate (R00226, EC 2.2.1.6). Catalysed by acetolactate synthase I/II/III large subunit: ACP90_08720, ACP90_09775, ACP90_23585, ACP90_23605, ACP90_24865; acetolactate synthase I/III small subunit: ACP90_09770.
  (S)-2-Acetolactate => (R)-2,3-Dihydroxy-3-methylbutanoate. (R)-2,3-Dihydroxy-3-methylbutanoate + NADP+ <=> (S)-2-Acetolactate + NADPH + H+ (R04439, EC 1.1.1.86). Catalysed by ketol-acid reductoisomerase: ACP90_09595.
  (R)-2,3-Dihydroxy-3-methylbutanoate => 3-Methyl-2-oxobutanoic acid. (R)-2,3-Dihydroxy-3-methylbutanoate <=> 3-Methyl-2-oxobutanoic acid + H2O (R04441, EC 4.2.1.9). Catalysed by dihydroxy-acid dehydratase: ACP90_16700.
  Pantetheine => Pantetheine 4'-phosphate. ATP + Pantetheine <=> ADP + Pantetheine 4'-phosphate (R02971, EC 2.7.1.33). Catalysed by type I pantothenate kinase: ACP90_00610.
  N-((R)-Pantothenoyl)-L-cysteine => (R)-4'-Phosphopantothenoyl-L-cysteine. ATP + N-((R)-Pantothenoyl)-L-cysteine <=> ADP + (R)-4'-Phosphopantothenoyl-L-cysteine (R04391, EC 2.7.1.33). Catalysed by type I pantothenate kinase: ACP90_00610.

[Modules complete in this genome]
  Valine/isoleucine biosynthesis, pyruvate => valine / 2-oxobutanoate => isoleucine (M00019)
  Pyrimidine degradation, uracil => beta-alanine, thymine => 3-aminoisobutanoate (M00046)
  Coenzyme A biosynthesis, pantothenate => CoA (M00120)
